Propanoate metabolism in an organism or community that the file does not name
Subsystem of blankName (saezlab/metabo-usecases), a genome-scale metabolic model of an organism or community that the file does not name. It holds 23 reactions and 42 genes.

1. Propanoate:CoA ligase (AMP-forming) (MAR00153), EC 6.2.1.17, 6.2.1.1, 3.1.2.2
   ATP + CoA + propanoate → AMP + PPi + propanoyl-CoA  (cytosol)
   Genes: Acss1 or Acss2 or Acss3
   Evidence: PMID 11013297, 11013297, 10843999, 11150295, 1924964, 2009071, 7341659
   Rhea 20374, 20373; KEGG R00925; MetaNetX MNXR106753, MNXR95222

2. Propionyladenylate:CoA propionyltransferase (MAR04331), EC 6.2.1.17, 6.2.1.1
   AMP + H+ + propanoyl-CoA ⇌ CoA + propinol adenylate  (cytosol)
   Genes: Acss1 or Acss2 or Acss3
   Evidence: PMID 10843999, 1924964, 2009071, 2884217, 7341659
   KEGG R00926; MetaNetX MNXR105315, MNXR106754

3. propanoyl-CoA:oxaloacetate C-propanoyltransferase (thioester-hydrolysing, 1-carboxyethyl-forming) (MAR08078)
   H2O + OAA + propanoyl-CoA → 2-methylcitrate + CoA + H+  (cytosol)
   Rhea 57493, 57492; KEGG R00931; MetaNetX MNXR101417

4. Propanoate:CoA ligase (AMP-forming) (MAR03797), EC 6.2.1.17
   ATP + CoA + propanoate → AMP + PPi + propanoyl-CoA  (mitochondria)
   Genes: Acss1 or Acss2 or Acss3
   Evidence: PMID 10843999, 11150295, 1924964, 2009071, 7341659
   Rhea 20376, 20373; KEGG R00925; MetaNetX MNXR106753, MNXR95222

5. MAR03212, EC 1.3.99.3, 1.3.8.7
   FAD + propanoyl-CoA → acrylyl-CoA + FADH2  (mitochondria)
   Genes: Acad11 or Acad8 or Acad9 or Acadm or Acads or Acadsb
   Evidence: PMID 10502673, 3597357, 4062874
   KEGG R00924; MetaNetX MNXR103101

6. Formation of 2-Methyl-3-Oxo-Valeryl Coa (MAR11486), EC 2.3.1.9
   2 propanoyl-CoA ⇌ CoA + 2-Methyl-3-Oxo-Valeryl Coenzyme A  (mitochondria)
   Genes: Acat1

7. Formation of 2-Methyl-3-Oxo-Valerate (MAR11487)
   H2O + 2-Methyl-3-Oxo-Valeryl Coenzyme A → CoA + H+ + 2-Methyl-3-Oxo-Valerate  (mitochondria)

8. MAR03800, EC 1.2.7.2
   2-oxobutyrate + CoA + NAD+ → CO2 + NADH + propanoyl-CoA  (mitochondria)
   Genes: Bckdha and Bckdhb and Dbt and Dld
   Evidence: PMID 2649080, 283398, 3718468, 9381974
   MetaNetX MNXR102133

9. malonyl-CoA carboxy-lyase (acetyl-CoA-forming) (MAR04105), EC 4.1.1.9
   H+ + malonyl-CoA → acetyl-CoA + CO2  (cytosol)
   Genes: Mlycd
   Evidence: PMID 101148, 10455107, 15003260, 4180063, 4731972, 5578610, 9869665
   Rhea 18782, 18781; KEGG R00233; MetaNetX MNXR101412

10. malonyl-CoA carboxy-lyase (acetyl-CoA-forming) (MAR04106), EC 4.1.1.9
   H+ + malonyl-CoA → acetyl-CoA + CO2  (mitochondria)
   Genes: Mlycd
   Evidence: PMID 101148, 10455107, 15003260, 4180063, 4731972, 5578610, 9869665
   Rhea 18782, 18781; KEGG R00233; MetaNetX MNXR101412

11. malonyl-CoA carboxy-lyase (acetyl-CoA-forming) (MAR04107), EC 4.1.1.9
   H+ + malonyl-CoA → acetyl-CoA + CO2  (peroxisome)
   Genes: Mlycd
   Evidence: PMID 101148, 10455107, 15003260, 4180063, 4731972, 5578610, 9869665
   Rhea 18782, 18781; KEGG R00233; MetaNetX MNXR101412

12. ATP:propanoate adenylyltransferase (MAR04459), EC 6.2.1.1, 6.2.1.17
   ATP + H+ + propanoate → PPi + propinol adenylate  (cytosol)
   Genes: Acss1 or Acss2 or Acss3
   Evidence: PMID 10843999, 1924964, 2009071, 2884217, 7341659
   KEGG R01354; MetaNetX MNXR105322, MNXR106947

13. ATP:propanoate adenylyltransferase (MAR04460), EC 6.2.1.1, 6.2.1.17
   ATP + H+ + propanoate → PPi + propinol adenylate  (mitochondria)
   Genes: Acss1 or Acss2 or Acss3
   Evidence: PMID 10843999, 1924964, 2009071, 2884217, 7341659
   KEGG R01354; MetaNetX MNXR105322, MNXR106947

14. Acetoacetate carboxy-lyase (acetone-forming) (MAR04464), EC 4.1.1.4
   acetoacetate + H+ → acetone + CO2  (mitochondria)
   Evidence: PMID 4076528, 4624981, 963888
   Rhea 19730, 19729; KEGG R01366; MetaNetX MNXR95442

15. MAR04741, EC 3.1.2.4
   3-hydroxypropionyl-CoA + H2O → CoA + H+ + hydracrylate  (mitochondria)
   Genes: Hibch
   Evidence: PMID 10989434, 8188708, 8824301
   KEGG R03158; MetaNetX MNXR94900

16. 3-hydroxypropanoate:NAD+ oxidoreductase (MAR04497), EC 1.1.1.59
   hydracrylate + NAD+ → 3-oxopropanoate + H+ + NADH  (mitochondria)
   Genes: Dhcr24
   Evidence: PMID 13672942
   Rhea 13357; KEGG R01608; MetaNetX MNXR94902

17. 3-Oxopropanoate:NAD+ oxidoreductase (decarboxylating, CoA-acetylating) (MAR04282), EC 1.2.1.18, 1.2.1.27
   3-oxopropanoate + CoA + NAD+ → acetyl-CoA + CO2 + NADH  (mitochondria)
   Genes: Aldh6a1
   Evidence: PMID 10989432, 1527093, 2768248, 4285894
   Rhea 22993, 22992; KEGG R00705; MetaNetX MNXR101665

18. 3-oxopropionyl-CoA:NAD+ oxidoreductase (MAR09803)
   2 H+ + malonyl-CoA + NADPH ⇌ H2O + NADP+ + 3-oxopropionyl-CoA  (mitochondria)
   KEGG R00744; MetaNetX MNXR102146

19. 3-hydroxypropionyl-CoA:NADP+ oxidoreductase (MAR09804), EC 1.1.1.-
   3-hydroxypropionyl-CoA + NADP+ ⇌ H+ + NADPH + 3-oxopropionyl-CoA  (mitochondria)
   Genes: Adh5 or Akr1b8 or Akr1c20 or Akr1c6 or Bdh2 or Cbr4 or Ctbp1 or Dhrs2 or Gm5737 or Hsd11b2 or Hsd17b11 or Hsd17b14 or Hsd17b8 or Hsd3b7 or Htatip2 or Mdh1b or Rdh10 or Rdh12 or Rdh13 or Rdh14 or Sdr16c5 or Sdr42e1 or Sdr9c7 or Wwox
   KEGG R04919; MetaNetX MNXR100685

20. 3-Hydroxypropionate Dehydrogenase (MAR00044), EC 1.1.1.59
   NAD+ + hydracrylate ⇌ H+ + NADH + 3-oxopropanoate  (cytosol)
   Evidence: PMID 4507604
   MetaNetX MNXR94902

21. Acetate Coenzyme A Ligase (ADP-Forming) (MAR11394), EC 6.2.1.13
   ATP + CoA + propanoate → ADP + Pi + propanoyl-CoA  (cytosol)
   Genes: Acss2
   Evidence: PMID 10843999
   Rhea 29844, 29843; MetaNetX MNXR95221

22. 2-Methylisocitrate Dehydratase (MAR11429), EC 4.2.1.99
   H2O + (Z)-But-2-Ene-1,2,3-Tricarboxylate ⇌ (2S,3R)-3-Hydroxybutane-1,2,3-Tricarboxylate  (cytosol)
   Evidence: PMID 7675781, 856801
   MetaNetX MNXR101580

23. Formation of 2-Methyl-3-Hydroxy-Valerate (MAR11489)
   H+ + NADH + 2-Methyl-3-Oxo-Valerate ⇌ NAD+ + 2-Methyl-3-Hydroxy-Valerate  (cytosol)